Lysine biosynthesis in Corynebacterium resistens (strain DSM 45100 / JCM 12819 / GTC 2026)
Subsystem of Path2Models BMID000000140342, a genome-scale metabolic model of Corynebacterium resistens (strain DSM 45100 / JCM 12819 / GTC 2026). It holds 16 reactions and 24 genes.
The model assigns no subsystems; reactions are grouped by the KEGG pathway of their KEGG reaction, so a group may be only a fragment of its pathway. Arrows are two-way because the pipeline did not curate directions.

reaction | equation | compartment | EC | gene rule | PMID
MNXR861_i: ATP:L-aspartate 4-phosphotransferase | ATP + L-aspartate(1-) ⇌ 4-phosphonato-L-aspartic acid(2-) + ADP | intracellular | 2.7.2.4 | CRES_2048 or MetaCyc_GIVW_2091_MONOMER | -
MNXR832_i: L-Aspartate-4-semialdehyde:NADP+ oxidoreductase (phosphorylating) | H(+) + 4-phosphonato-L-aspartic acid(2-) + NADPH ⇌ L-aspartate 4-semialdehyde + NADP(+) + phosphate | intracellular | 1.2.1.11 | CRES_2047 or MetaCyc_GIVW_2090_MONOMER | -
MNXR3044_i: L-Homoserine:NAD+ oxidoreductase | H(+) + NADH(2-) + L-aspartate 4-semialdehyde ⇌ L-homoserine zwitterion + NAD(+) | intracellular | 1.1.1.3 | CRES_1431 | -
MNXR3045_i: L-homoserine:NADP+ oxidoreductase | H(+) + L-aspartate 4-semialdehyde + NADPH ⇌ L-homoserine zwitterion + NADP(+) | intracellular | 1.1.1.3 | CRES_1431 or MetaCyc_GIVW_1466_MONOMER | -
MNXR1556_i: 2,3,4,5-Tetrahydrodipicolinate:NADP+ oxidoreductase | H(+) + NADPH + (S)-2,3-dihydrodipicolinate ⇌ (S)-2,3,4,5-tetrahydrodipicolinate(2-) + NADP(+) | intracellular | 1.3.1.26 | CRES_1225 | -
MNXR15595_i: 2,3,4,5-Tetrahydrodipicolinate:NAD+ oxidoreductase | H(+) + NADH(2-) + (S)-2,3-dihydrodipicolinate ⇌ (S)-2,3,4,5-tetrahydrodipicolinate(2-) + NAD(+) | intracellular | 1.3.1.26 | CRES_1225 | -
MNXR5036_i: Succinyl-CoA:2,3,4,5-tetrahydropyridine-2,6-dicarboxylate N-succinyltransferase | H2O + (S)-2,3,4,5-tetrahydrodipicolinate(2-) + succinyl-CoA(5-) ⇌ CoA + L-2-succinylamino-6-oxoheptanedioate(3-) | intracellular | 2.3.1.117 | CRES_1467 | -
MNXR32377_i: N-Succinyl-L-2,6-diaminoheptanedioate:2-oxoglutarate amino-transferase | L-2-succinylamino-6-oxoheptanedioate(3-) + L-glutamate ⇌ N-(3-carboxylatopropionyl)-LL-2,6-diaminopimelate(2-) + 2-oxoglutarate | intracellular | 2.6.1.17 | MetaCyc_GIVW_1504_MONOMER | -
MNXR4792_i: N-Succinyl-LL-2,6-diaminoheptanedioate amidohydrolase | succinate(2-) + (2S,6S)-2,6-diaminopimelic acid dizwitterion ⇌ N-(3-carboxylatopropionyl)-LL-2,6-diaminopimelate(2-) + H2O | intracellular | 3.5.1.18 | CRES_1465 or MetaCyc_GIVW_1500_MONOMER | -
MNXR15641_i: R04336 | H(+) + H2O + (S)-2,3,4,5-tetrahydrodipicolinate(2-) ⇌ (S)-2-amino-6-oxopimelate | intracellular | 3.5.99.- | - | -
MNXR61396_i: L-aspartate-4-semialdehyde hydro-lyase [adding pyruvate and cyclizing; (2S,4S)-4-hydroxy-2,3,4,5-tetrahydrodipicolinate-forming] | pyruvate + L-aspartate 4-semialdehyde ⇌ H(+) + H2O + (4S)-4-hydroxy-2,3,4,5-tetrahydro-(2S)-dipicolinate | intracellular | 4.3.3.-, 4.3.3.7 | CRES_1223 or MetaCyc_GIVW_1255_MONOMER | -
MNXR5251_i: UDP-N-acetylmuramoyl-L-alanyl-D-glutamyl-meso-2,6-diaminoheptanedioate:D-alanyl-D-alanine ligase(ADP-forming) | H(+) + UDP-N-acetylmuramoyl-L-alanyl-D-glutamyl-6-carboxy-L-lysyl-D-alanyl-D-alanine + ADP + phosphate ⇌ UDP-N-acetylmuramoyl-L-alanyl-D-gamma-glutamyl-meso-2,6-diaminoheptanedioate(4-) + ATP + D-alanyl-D-alanine | intracellular | 6.3.2.10, 6.3.2.15 | CRES_0790 or MetaCyc_GIVW_810_MONOMER | -
MNXR5186_i: UDP-N-acetylmuramoyl-L-alanyl-D-glutamate:(L)-meso-2,6-diaminoheptanedioate gamma-ligase (ADP-forming) | H(+) + UDP-N-acetylmuramoyl-L-alanyl-D-gamma-glutamyl-meso-2,6-diaminoheptanedioate(4-) + ADP + phosphate ⇌ ATP + meso-2,6-diaminopimelic acid dizwitterion + UDP-N-acetylmuramoyl-L-alanyl-D-glutamate(4-) | intracellular | 6.3.2.13 | CRES_0789 or MetaCyc_GIVW_809_MONOMER | -
MNXR1432_i: LL-2,6-Diaminoheptanedioate 2-epimerase | (2S,6S)-2,6-diaminopimelic acid dizwitterion ⇌ meso-2,6-diaminopimelic acid dizwitterion | intracellular | 5.1.1.7 | CRES_1200 or MetaCyc_GIVW_1232_MONOMER | -
MNXR1430_i: meso-2,6-diaminoheptanedioate carboxy-lyase (L-lysine-forming) | H(+) + meso-2,6-diaminopimelic acid dizwitterion ⇌ CO(2) + L-lysinium(1+) | intracellular | 4.1.1.20 | CRES_0025 or CRES_0052 or CRES_1434 or MetaCyc_GIVW_1468_MONOMER | -
MNXR3441_i: 2-Hydroxybutane-1,2,4-tricarboxylate hydro-lyase | H2O + but-1-ene-1,2,4-tricarboxylate ⇌ (2R)-homocitrate | intracellular | 4.2.1.114, 4.2.1.36, 4.2.1.79 | CRES_1051 | -